Pathway: Metabolic pathways - Schleiferilactobacillus harbinensis (part 4 of 4)
KEGG pathway lhb01100
Organism: Schleiferilactobacillus harbinensis (Prokaryotes > Bacteria > Bacilli > Schleiferilactobacillus)
Genes are placed on KEGG's reference pathway by orthology. The organism may not use every step.

[Further reactions]
3,4-Dihydroxymandelaldehyde <=> 3,4-Dihydroxyphenylethyleneglycol. 3,4-Dihydroxyphenylethyleneglycol + NAD+ <=> 3,4-Dihydroxymandelaldehyde + NADH + H+ (R04880, EC 1.1.1.1). Catalysed by alcohol dehydrogenase: D1010_01700; acetaldehyde dehydrogenase / alcohol dehydrogenase: adhE, D1010_14405; alcohol dehydrogenase, propanol-preferring: adhP.
3'-Phosphoadenylyl sulfate <=> Adenylyl sulfate. 3'-Phosphoadenylyl sulfate + H2O <=> Adenylyl sulfate + Orthophosphate (R00508, EC 3.1.3.7). Catalysed by bifunctional oligoribonuclease and PAP phosphatase NrnA: D1010_17345.
Galactitol <=> Galactitol 1-phosphate. Galactitol + Protein N(pi)-phospho-L-histidine <=> Galactitol 1-phosphate + Protein histidine (R05570, EC 2.7.1.200). Catalysed by galactitol PTS system EIIA component: D1010_13695; galactitol PTS system EIIB component: D1010_13680, D1010_13690; galactitol PTS system EIIC component: D1010_13685.
D-Galactose <=> D-Tagatose (R13545, EC 5.3.1.4). Catalysed by L-arabinose isomerase: araA.
Arabinan <=> L-Arabinose. Arabinan + H2O <=> Arabinan + L-Arabinose (R01762, EC 3.2.1.55). Catalysed by alpha-L-arabinofuranosidase: D1010_14860, D1010_15140.
Lactose <=> alpha-D-Glucose + D-Galactose. Lactose + H2O <=> alpha-D-Glucose + D-Galactose (R01678, EC 3.2.1.23). Catalysed by beta-galactosidase: D1010_04115, D1010_04120, D1010_14960.
Raffinose <=> Sucrose. Raffinose + H2O <=> D-Galactose + Sucrose (R01103, EC 3.2.1.22). Catalysed by alpha-galactosidase: D1010_02855, D1010_08870, D1010_15130, D1010_15545, D1010_15625, D1010_16530.
Raffinose <=> Melibiose. Raffinose + H2O <=> Melibiose + D-Fructose (R02410, EC 3.2.1.26). Catalysed by beta-fructofuranosidase: D1010_15260, D1010_15375.
Melibiose <=> D-Glucose. Melibiose + H2O <=> D-Galactose + D-Glucose (R01101, EC 3.2.1.22). Catalysed by alpha-galactosidase: D1010_02855, D1010_08870, D1010_15130, D1010_15545, D1010_15625, D1010_16530.
Stachyose <=> D-Gal alpha 1->6D-Gal alpha 1->6D-Glucose. Stachyose + H2O <=> D-Gal alpha 1->6D-Gal alpha 1->6D-Glucose + D-Fructose (R03635, EC 3.2.1.26). Catalysed by beta-fructofuranosidase: D1010_15260, D1010_15375.
D-Gal alpha 1->6D-Gal alpha 1->6D-Glucose <=> D-Galactose. D-Gal alpha 1->6D-Gal alpha 1->6D-Glucose + H2O <=> D-Galactose + Melibiose (R05549, EC 3.2.1.22). Catalysed by alpha-galactosidase: D1010_02855, D1010_08870, D1010_15130, D1010_15545, D1010_15625, D1010_16530.
Raffinose <=> Stachyose. Stachyose + H2O <=> Raffinose + D-Galactose (R03634, EC 3.2.1.22). Catalysed by alpha-galactosidase: D1010_02855, D1010_08870, D1010_15130, D1010_15545, D1010_15625, D1010_16530.
sn-Glycerol 3-phosphate <=> Glycerone phosphate. sn-Glycerol 3-phosphate + NAD+ <=> Glycerone phosphate + NADH + H+ (R00842, EC 1.1.1.94). Catalysed by glycerol-3-phosphate dehydrogenase (NAD(P)+): D1010_05235.
sn-Glycerol 3-phosphate <=> Glycerone phosphate. sn-Glycerol 3-phosphate + NADP+ <=> Glycerone phosphate + NADPH + H+ (R00844, EC 1.1.1.94). Catalysed by glycerol-3-phosphate dehydrogenase (NAD(P)+): D1010_05235.
sn-Glycerol 3-phosphate <=> Glycerone phosphate. sn-Glycerol 3-phosphate + Oxygen <=> Glycerone phosphate + Hydrogen peroxide (R00846, EC 1.1.3.21). Catalysed by alpha-glycerophosphate oxidase: glpO (D1010_17315).
sn-Glycerol 3-phosphate <=> Glycerol. ATP + Glycerol <=> ADP + sn-Glycerol 3-phosphate (R00847, EC 2.7.1.30). Catalysed by glycerol kinase: glpK (D1010_16860), glpK (D1010_17310).
sn-Glycerol 3-phosphate <=> 1-Acyl-sn-glycerol 3-phosphate. Acyl phosphate + sn-Glycerol 3-phosphate <=> 1-Acyl-sn-glycerol 3-phosphate + Orthophosphate (R12241, EC 2.3.1.275). Catalysed by acyl phosphate:glycerol-3-phosphate acyltransferase: D1010_07425, D1010_08490.
1,2-Diacyl-sn-glycerol <=> Phosphatidate. ATP + 1,2-Diacyl-sn-glycerol <=> ADP + Phosphatidate (R02240, EC 2.7.1.107). Catalysed by diacylglycerol kinase (ATP): D1010_04880, D1010_11695.
1,2-Diacyl-sn-glycerol <=> 3-D-Glucosyl-1,2-diacylglycerol. UDP-glucose + 1,2-Diacyl-sn-glycerol <=> UDP + 3-D-Glucosyl-1,2-diacylglycerol (R02689, EC 2.4.1.336). Catalysed by 1,2-diacylglycerol 3-beta-glucosyltransferase: D1010_00840, D1010_03790, D1010_17160.
Diglucosyldiacylglycerol <=> Glycerophosphoglycoglycerolipid. Phosphatidylglycerol + Diglucosyldiacylglycerol <=> 1,2-Diacyl-sn-glycerol + Glycerophosphoglycoglycerolipid (R05081, EC 2.7.8.20). Catalysed by lipoteichoic acid synthase: D1010_06405, D1010_07465.
1,2-Diacyl-sn-glycerol <=> 1,2-Diacyl-3-alpha-D-glucosyl-sn-glycerol. UDP-glucose + 1,2-Diacyl-sn-glycerol <=> UDP + 1,2-Diacyl-3-alpha-D-glucosyl-sn-glycerol (R10850, EC 2.4.1.337). Catalysed by 1,2-diacylglycerol 3-alpha-glucosyltransferase: D1010_06385.
alpha-Kojibiosyldiacylglycerol <=> Glycerophosphoglycoglycerolipid. Phosphatidylglycerol + alpha-Kojibiosyldiacylglycerol <=> 1,2-Diacyl-sn-glycerol + Glycerophosphoglycoglycerolipid (R10849, EC 2.7.8.20). Catalysed by lipoteichoic acid synthase: D1010_06405, D1010_07465.
N-Acetyl-D-glucosamine 6-phosphate <=> D-Glucosamine 6-phosphate. N-Acetyl-D-glucosamine 6-phosphate + H2O <=> D-Glucosamine 6-phosphate + Acetate (R02059, EC 3.5.1.25). Catalysed by N-acetylglucosamine-6-phosphate deacetylase: nagA (D1010_11260), nagA (D1010_11910).
N-Acetyl-D-glucosamine 6-phosphate <=> N-Acetylmuramic acid 6-phosphate. (R)-Lactate + N-Acetyl-D-glucosamine 6-phosphate <=> N-Acetylmuramic acid 6-phosphate + H2O (R08555, EC 4.2.1.126). Catalysed by N-acetylmuramic acid 6-phosphate etherase: murQ (D1010_15710).
Lactosylceramide <=> Globotriaosylceramide. H2O + Globotriaosylceramide <=> D-Galactose + Lactosylceramide (R05961, EC 3.2.1.22). Catalysed by alpha-galactosidase: D1010_02855, D1010_08870, D1010_15130, D1010_15545, D1010_15625, D1010_16530.
Globotriaosylceramide <=> Globoside. H2O + Globoside <=> N-Acetyl-D-galactosamine + Globotriaosylceramide (R05963, EC 3.2.1.52). Catalysed by hexosaminidase: D1010_01460.
GM3 <=> GM2. GM2 + H2O <=> GM3 + N-Acetyl-D-galactosamine (R06004, EC 3.2.1.52). Catalysed by hexosaminidase: D1010_01460.
5-Dehydro-4-deoxy-D-glucuronate <=> (4S)-4,6-Dihydroxy-2,5-dioxohexanoate (R04383, EC 5.3.1.17). Catalysed by 4-deoxy-L-threo-5-hexosulose-uronate ketol-isomerase: kduI (D1010_14970), kduI (D1010_15520).
CDP-diacylglycerol <=> Phosphatidylglycerophosphate. CDP-diacylglycerol + sn-Glycerol 3-phosphate <=> CMP + Phosphatidylglycerophosphate (R01801, EC 2.7.8.5). Catalysed by CDP-diacylglycerol---glycerol-3-phosphate 3-phosphatidyltransferase: pgsA (D1010_05100).
CDP-diacylglycerol + Phosphatidylglycerol <=> Cardiolipin. Phosphatidylglycerol + CDP-diacylglycerol <=> Cardiolipin + CMP (R02030, EC 2.7.8.41). Catalysed by cardiolipin synthase (CMP-forming): D1010_01890.
Cardiolipin <=> Phosphatidylglycerol. 2 Phosphatidylglycerol <=> Cardiolipin + Glycerol (R07390, EC 2.7.8.-). Catalysed by cardiolipin synthase A/B: cls (D1010_14200).
D-Glucose 6-phosphate <=> D-Glucose. ATP + D-Glucose <=> ADP + D-Glucose 6-phosphate (R00299, EC 2.7.1.2). Catalysed by glucokinase: D1010_13915, D1010_02200, D1010_10895, D1010_13910.
D-Glucose 6-phosphate <=> D-Fructose 6-phosphate (R00771, EC 5.3.1.9). Catalysed by glucose-6-phosphate isomerase: D1010_07500.
Lactosylceramide <=> Glucosylceramide. Lactosylceramide + H2O <=> Glucosylceramide + D-Galactose (R03355, EC 3.2.1.23). Catalysed by beta-galactosidase: D1010_04115, D1010_04120, D1010_14960.
Lactosylceramide sulfate <=> Gangliotriaosylceramide-II3 sulfate. Gangliotriaosylceramide-II3 sulfate + H2O <=> Lactosylceramide sulfate + N-Acetyl-D-galactosamine (R12963, EC 3.2.1.52). Catalysed by hexosaminidase: D1010_01460.
Cys-Gly <=> Glycine + L-Cysteine. Cys-Gly + H2O <=> L-Cysteine + Glycine (R00899, EC 3.4.11.2). Catalysed by aminopeptidase N: D1010_12450.
R-S-Cysteinylglycine <=> S-Substituted L-cysteine. R-S-Cysteinylglycine + H2O <=> S-Substituted L-cysteine + Glycine (R04951, EC 3.4.11.2). Catalysed by aminopeptidase N: D1010_12450.
Glutathione disulfide <=> Glutathione. 2 Glutathione + NADP+ <=> Glutathione disulfide + NADPH + H+ (R00115, EC 1.8.1.7). Catalysed by glutathione reductase (NADPH): D1010_16950.
Glutathione disulfide <=> Glutathione. Hydrogen peroxide + 2 Glutathione <=> Glutathione disulfide + 2 H2O (R00274, EC 1.11.1.9). Catalysed by glutathione peroxidase: D1010_01840.
L-Fucose <=> L-Fuculose (R03163, EC 5.3.1.25, 5.3.1.3). Catalysed by L-fucose/D-arabinose isomerase: D1010_15320.
L-Fuculose 1-phosphate <=> Glycerone phosphate. L-Fuculose 1-phosphate <=> Glycerone phosphate + (S)-Lactaldehyde (R02262, EC 4.1.2.17). Catalysed by L-fuculose-phosphate aldolase: D1010_15330.
Peptide <=> L-Proline. Peptide + H2O <=> L-Proline + Peptide (R00135, EC 3.4.11.5). Catalysed by proline iminopeptidase: D1010_12540, D1010_17120.
4-Hydroxy-2-oxoglutarate <=> Glyoxylate. 4-Hydroxy-2-oxoglutarate <=> Pyruvate + Glyoxylate (R00470, EC 4.1.3.42). Catalysed by 2-dehydro-3-deoxyphosphogluconate aldolase / (4S)-4-hydroxy-2-oxoglutarate aldolase: eda.
L-Asparagine <=> L-Aspartate. ATP + L-Aspartate + Ammonia <=> AMP + Diphosphate + L-Asparagine (R00483, EC 6.3.1.1). Catalysed by aspartate--ammonia ligase: D1010_12435.
L-Asparagine <=> L-Aspartate. L-Asparagine + H2O <=> L-Aspartate + Ammonia (R00485, EC 3.5.1.1). Catalysed by L-asparaginase: D1010_06085.
L-Asparagine <=> L-Aspartate. ATP + L-Aspartate + L-Glutamine + H2O <=> AMP + Diphosphate + L-Asparagine + L-Glutamate (R00578, EC 6.3.5.4). Catalysed by asparagine synthase (glutamine-hydrolysing): asnB (D1010_13260).
Ethanol <=> Acetaldehyde. Ethanol + NAD+ <=> Acetaldehyde + NADH + H+ (R00754, EC 1.1.1.1). Catalysed by alcohol dehydrogenase: D1010_01700; acetaldehyde dehydrogenase / alcohol dehydrogenase: adhE, D1010_14405; alcohol dehydrogenase, propanol-preferring: adhP.
D-Sorbitol <=> D-Fructose. D-Sorbitol + NAD+ <=> D-Fructose + NADH + H+ (R00875, EC 1.1.1.14). Catalysed by L-iditol 2-dehydrogenase: D1010_01045.
P1,P4-Bis(5'-uridyl) tetraphosphate <=> UTP. P1,P4-Bis(5'-uridyl) tetraphosphate + H2O <=> UTP + UMP (R00969, EC 3.6.1.17). Catalysed by bis(5'-nucleosidyl)-tetraphosphatase: D1010_11340.
D-Ribose <=> D-Ribose 5-phosphate. ATP + D-Ribose <=> ADP + D-Ribose 5-phosphate (R01051, EC 2.7.1.15). Catalysed by ribokinase: rbsK (D1010_12795).
ADP-ribose <=> D-Ribose 5-phosphate. ADP-ribose + H2O <=> AMP + D-Ribose 5-phosphate (R01054, EC 3.6.1.13, 3.6.1.-). Catalysed by ADP-ribose diphosphatase: D1010_08020, D1010_08650.
Butanal <=> Butanoyl-CoA. Butanal + CoA + NAD+ <=> Butanoyl-CoA + NADH + H+ (R01172, EC 1.2.1.10). Catalysed by acetaldehyde dehydrogenase / alcohol dehydrogenase: adhE, D1010_14405.
P1,P4-Bis(5'-guanosyl) tetraphosphate <=> GTP. P1,P4-Bis(5'-guanosyl) tetraphosphate + H2O <=> GTP + GMP (R01232, EC 3.6.1.17). Catalysed by bis(5'-nucleosidyl)-tetraphosphatase: D1010_11340.
Acyl-[acyl-carrier protein] <=> trans-2,3-Dehydroacyl-[acyl-carrier protein]. Acyl-[acyl-carrier protein] + NADP+ <=> trans-2,3-Dehydroacyl-[acyl-carrier protein] + NADPH + H+ (R01404, EC 1.3.1.10). Catalysed by enoyl-[acyl-carrier protein] reductase I: fabI.
1,4-beta-D-Xylan <=> D-Xylose. D-Xylose + 1,4-beta-D-Xylan <=> 1,4-beta-D-Xylan + H2O (R01433, EC 3.2.1.37). Catalysed by xylan 1,4-beta-xylosidase: D1010_02405, D1010_15550.
D-Xylose <=> D-Xylulose (R01432, EC 5.3.1.5). Catalysed by xylose isomerase: xylA.
Pyridoxal <=> Pyridoxine. Pyridoxine + NADP+ <=> Pyridoxal + NADPH + H+ (R01708, EC 1.1.1.65). Catalysed by pyridoxine 4-dehydrogenase: D1010_02650.
O-Acetyl-L-homoserine <=> L-Homoserine. Acetyl-CoA + L-Homoserine <=> CoA + O-Acetyl-L-homoserine (R01776, EC 2.3.1.31). Catalysed by homoserine O-succinyltransferase/O-acetyltransferase: D1010_13735.
Nicotinamide-beta-riboside <=> Nicotinamide. Nicotinamide-beta-riboside + Orthophosphate <=> Nicotinamide + alpha-D-Ribose 1-phosphate (R02294, EC 2.4.2.1). Catalysed by purine-nucleoside phosphorylase: deoD.
Nicotinamide D-ribonucleotide <=> NAD+. ATP + Nicotinamide D-ribonucleotide <=> Diphosphate + NAD+ (R00137, EC 2.7.7.18). Catalysed by nicotinate-nucleotide adenylyltransferase: D1010_11030.
Propane-1-ol <=> Propanal. Propane-1-ol + NAD+ <=> Propanal + NADH + H+ (R02377, EC 1.1.1.202). Catalysed by 1,3-propanediol dehydrogenase: D1010_14710.
L-Rhamnulose <=> L-Rhamnulose 1-phosphate. ATP + L-Rhamnulose <=> ADP + L-Rhamnulose 1-phosphate (R03014, EC 2.7.1.5). Catalysed by rhamnulokinase: D1010_15315.
Deoxycytidine <=> Deoxyuridine. Deoxycytidine + H2O <=> Deoxyuridine + Ammonia (R02485, EC 3.5.4.5). Catalysed by cytidine deaminase: cdd.
Deoxyuridine <=> dUMP. ATP + Deoxyuridine <=> ADP + dUMP (R02099, EC 2.7.1.21). Catalysed by thymidine kinase: D1010_07630.
Deoxyuridine <=> Uracil. Deoxyuridine + Orthophosphate <=> Uracil + 2-Deoxy-D-ribose 1-phosphate (R02484, EC 2.4.2.2, 2.4.2.1). Catalysed by pyrimidine-nucleoside phosphorylase: D1010_13275; purine-nucleoside phosphorylase: deoD.
beta-D-Fructose 6-phosphate <=> alpha-D-Glucose 6-phosphate. alpha-D-Glucose 6-phosphate <=> beta-D-Fructose 6-phosphate (R02740, EC 5.3.1.9). Catalysed by glucose-6-phosphate isomerase: D1010_07500.
2-Deoxy-D-ribose 1-phosphate <=> 2-Deoxy-D-ribose 5-phosphate (R02749, EC 5.4.2.7). Catalysed by phosphopentomutase: D1010_02825.
2-Deoxy-D-ribose 5-phosphate <=> D-Glyceraldehyde 3-phosphate. 2-Deoxy-D-ribose 5-phosphate <=> D-Glyceraldehyde 3-phosphate + Acetaldehyde (R01066, EC 4.1.2.4). Catalysed by deoxyribose-phosphate aldolase: deoC (D1010_02820).
2-Deoxy-D-ribose 5-phosphate <=> Deoxyribose. 2-Deoxy-D-ribose 5-phosphate + ADP <=> Deoxyribose + ATP (R02750, EC 2.7.1.15). Catalysed by ribokinase: rbsK.
3-Oxoacyl-[acyl-carrier protein] <=> (3R)-3-Hydroxyacyl-[acyl-carrier protein]. (3R)-3-Hydroxyacyl-[acyl-carrier protein] + NADP+ <=> 3-Oxoacyl-[acyl-carrier protein] + NADPH + H+ (R02767, EC 1.1.1.100). Catalysed by 3-oxoacyl-[acyl-carrier protein] reductase: D1010_05090, D1010_16240.
(3R)-3-Hydroxyacyl-[acyl-carrier protein] <=> trans-2,3-Dehydroacyl-[acyl-carrier protein]. (3R)-3-Hydroxyacyl-[acyl-carrier protein] <=> trans-2,3-Dehydroacyl-[acyl-carrier protein] + H2O (R10208, EC 4.2.1.59). Catalysed by 3-hydroxyacyl-[acyl-carrier-protein] dehydratase: D1010_16220, fabZ.
UDP-N-acetylmuramoyl-L-alanine <=> UDP-N-acetylmuramoyl-L-alanyl-D-glutamate. ATP + UDP-N-acetylmuramoyl-L-alanine + D-Glutamate <=> ADP + Orthophosphate + UDP-N-acetylmuramoyl-L-alanyl-D-glutamate (R02783, EC 6.3.2.9). Catalysed by UDP-N-acetylmuramoylalanine--D-glutamate ligase: D1010_07940.
UDP-N-acetylmuramoyl-L-alanyl-gamma-D-glutamyl-L-lysine <=> UDPMurNAc(oyl-L-Ala-D-gamma-Glu-L-Lys-D-Ala-D-Ala). ATP + UDP-N-acetylmuramoyl-L-alanyl-gamma-D-glutamyl-L-lysine + D-Alanyl-D-alanine <=> ADP + Orthophosphate + UDPMurNAc(oyl-L-Ala-D-gamma-Glu-L-Lys-D-Ala-D-Ala) (R04573, EC 6.3.2.10). Catalysed by UDP-N-acetylmuramoyl-tripeptide--D-alanyl-D-alanine ligase: murF.
UDPMurNAc(oyl-L-Ala-D-gamma-Glu-L-Lys-D-Ala-D-Ala) <=> MurAc(oyl-L-Ala-D-gamma-Glu-L-Lys-D-Ala-D-Ala)-diphospho-undecaprenol. UDPMurNAc(oyl-L-Ala-D-gamma-Glu-L-Lys-D-Ala-D-Ala) + di-trans,poly-cis-Undecaprenyl phosphate <=> UMP + MurAc(oyl-L-Ala-D-gamma-Glu-L-Lys-D-Ala-D-Ala)-diphospho-undecaprenol (R05629, EC 2.7.8.13). Catalysed by phospho-N-acetylmuramoyl-pentapeptide-transferase: D1010_07935.
MurAc(oyl-L-Ala-D-gamma-Glu-L-Lys-D-Ala-D-Ala)-diphospho-undecaprenol <=> Undecaprenyl-diphospho-N-acetylmuramoyl-(N-acetylglucosamine)-L-alanyl-gamma-D-glutamyl-L-lysyl-D-alanyl-D-alanine. MurAc(oyl-L-Ala-D-gamma-Glu-L-Lys-D-Ala-D-Ala)-diphospho-undecaprenol + UDP-N-acetyl-alpha-D-glucosamine <=> Undecaprenyl-diphospho-N-acetylmuramoyl-(N-acetylglucosamine)-L-alanyl-gamma-D-glutamyl-L-lysyl-D-alanyl-D-alanine + UDP (R05662, EC 2.4.1.227). Catalysed by UDP-N-acetylglucosamine--N-acetylmuramyl-(pentapeptide) pyrophosphoryl-undecaprenol N-acetylglucosamine transferase: murG.
Undecaprenyl-diphospho-N-acetylmuramoyl-(N-acetylglucosamine)-L-alanyl-gamma-D-glutamyl-L-lysyl-D-alanyl-D-alanine <=> Undecaprenyl-diphospho-N-acetylmuramoyl-(N-acetylglucosamine)-L-alanyl-D-isoglutaminyl-L-lysyl-D-alanyl-D-alanine. ATP + Undecaprenyl-diphospho-N-acetylmuramoyl-(N-acetylglucosamine)-L-alanyl-gamma-D-glutamyl-L-lysyl-D-alanyl-D-alanine + Ammonia <=> ADP + Orthophosphate + Undecaprenyl-diphospho-N-acetylmuramoyl-(N-acetylglucosamine)-L-alanyl-D-isoglutaminyl-L-lysyl-D-alanyl-D-alanine (R05030, EC 6.3.5.13). Catalysed by lipid II isoglutaminyl synthase (glutamine-hydrolysing): D1010_13525; lipid II isoglutaminyl synthase (glutamine-hydrolysing): D1010_07625.
P1,P4-Bis(5'-xanthosyl) tetraphosphate <=> XTP. P1,P4-Bis(5'-xanthosyl) tetraphosphate + H2O <=> XTP + Xanthosine 5'-phosphate (R02805, EC 3.6.1.17). Catalysed by bis(5'-nucleosidyl)-tetraphosphatase: D1010_11340.
Pantetheine <=> Pantetheine 4'-phosphate. ATP + Pantetheine <=> ADP + Pantetheine 4'-phosphate (R02971, EC 2.7.1.33). Catalysed by type I pantothenate kinase: D1010_12505.
3-Mercaptolactate <=> Mercaptopyruvate. 3-Mercaptolactate + NAD+ <=> Mercaptopyruvate + NADH + H+ (R03104, EC 1.1.1.27). Catalysed by L-lactate dehydrogenase: D1010_02700, D1010_03815, D1010_04045.
UDP-N-acetylmuramoyl-L-alanine <=> UDP-N-acetylmuramate. ATP + UDP-N-acetylmuramate + L-Alanine <=> ADP + Orthophosphate + UDP-N-acetylmuramoyl-L-alanine (R03193, EC 6.3.2.8). Catalysed by UDP-N-acetylmuramate--alanine ligase: D1010_07065.
2-Carboxy-2,5-dihydro-5-oxofuran-2-acetate <=> 2-Oxo-2,3-dihydrofuran-5-acetate. 2-Carboxy-2,5-dihydro-5-oxofuran-2-acetate <=> 2-Oxo-2,3-dihydrofuran-5-acetate + CO2 (R03470, EC 4.1.1.44). Catalysed by 4-carboxymuconolactone decarboxylase: D1010_03425, D1010_14475, D1010_14480.
2',3'-Cyclic AMP <=> 3'-AMP. 2',3'-Cyclic AMP + H2O <=> 3'-AMP (R03537, EC 3.1.4.16). Catalysed by 2',3'-cyclic-nucleotide 2'-phosphodiesterase / 3'-nucleotidase: D1010_08275.
3'-AMP <=> Adenosine. 3'-AMP + H2O <=> Adenosine + Orthophosphate (R01562, EC 3.1.3.6). Catalysed by 2',3'-cyclic-nucleotide 2'-phosphodiesterase / 3'-nucleotidase: D1010_08275.
2',3'-Cyclic UMP <=> 3'-UMP. 2',3'-Cyclic UMP + H2O <=> 3'-UMP (R03538, EC 3.1.4.16). Catalysed by 2',3'-cyclic-nucleotide 2'-phosphodiesterase / 3'-nucleotidase: D1010_08275.
3'-UMP <=> Uridine. 3'-UMP + H2O <=> Uridine + Orthophosphate (R01877, EC 3.1.3.6). Catalysed by 2',3'-cyclic-nucleotide 2'-phosphodiesterase / 3'-nucleotidase: D1010_08275.
Carbamate <=> Carbamoyl phosphate. ATP + Carbamate <=> ADP + Carbamoyl phosphate (R01395, EC 6.3.5.5). Catalysed by carbamoyl-phosphate synthase large subunit: carB, D1010_08720; carbamoyl-phosphate synthase small subunit: D1010_06770, D1010_08725.
L-Selenocysteine <=> L-Alanine + Hydrogen selenide. L-Selenocysteine + Reduced acceptor <=> Hydrogen selenide + L-Alanine + Acceptor (R03599, EC 4.4.1.16). Catalysed by cysteine desulfurase / selenocysteine lyase: sufS (D1010_07745).
Phylloquinone <=> Phylloquinol. Phylloquinone + NADH + H+ <=> Phylloquinol + NAD+ (R03816, EC 1.6.5.2). Catalysed by NAD(P)H dehydrogenase (quinone): D1010_04510; NAD(P)H dehydrogenase (quinone): D1010_17785.
Glutaminyl-tRNA <=> L-Glutamyl-tRNA(Gln). Glutaminyl-tRNA + L-Glutamate + Orthophosphate + ADP <=> L-Glutamyl-tRNA(Gln) + L-Glutamine + ATP + H2O (R03905, EC 6.3.5.7). Catalysed by aspartyl-tRNA(Asn)/glutamyl-tRNA(Gln) amidotransferase subunit A: gatA (D1010_11705); aspartyl-tRNA(Asn)/glutamyl-tRNA(Gln) amidotransferase subunit B: gatB (D1010_11700); aspartyl-tRNA(Asn)/glutamyl-tRNA(Gln) amidotransferase subunit C: gatC (D1010_11710).
L-Glutamyl-tRNA(Gln) <=> L-Glutamate. ATP + L-Glutamate + tRNA(Gln) <=> AMP + Diphosphate + L-Glutamyl-tRNA(Gln) (R03651, EC 6.1.1.24). Catalysed by nondiscriminating glutamyl-tRNA synthetase: D1010_05560.
2',3'-Cyclic CMP <=> 3'-CMP. 2',3'-Cyclic CMP + H2O <=> 3'-CMP (R03929, EC 3.1.4.16). Catalysed by 2',3'-cyclic-nucleotide 2'-phosphodiesterase / 3'-nucleotidase: D1010_08275.
3'-CMP <=> Cytidine. 3'-CMP + H2O <=> Cytidine + Orthophosphate (R02370, EC 3.1.3.6). Catalysed by 2',3'-cyclic-nucleotide 2'-phosphodiesterase / 3'-nucleotidase: D1010_08275.
2-Aminoethylphosphonate <=> Phosphonoacetaldehyde. 2-Aminoethylphosphonate + Pyruvate <=> Phosphonoacetaldehyde + L-Alanine (R04152, EC 2.6.1.37). Catalysed by 2-aminoethylphosphonate-pyruvate transaminase: phnW (D1010_01350).
Globoside <=> alpha-D-Galactosyl-(1->4)-beta-D-galactosyl-(1->4)-beta-D-glucosyl-(1<->1)-ceramide. alpha-D-Galactosyl-(1->4)-beta-D-galactosyl-(1->4)-beta-D-glucosyl-(1<->1)-ceramide + N-Acetyl-D-galactosamine <=> Globoside + H2O (R04184, EC 3.2.1.52). Catalysed by hexosaminidase: D1010_01460.
alpha-D-Galactosyl-(1->4)-beta-D-galactosyl-(1->4)-beta-D-glucosyl-(1<->1)-ceramide <=> Lactosylceramide. alpha-D-Galactosyl-(1->4)-beta-D-galactosyl-(1->4)-beta-D-glucosyl-(1<->1)-ceramide + H2O <=> D-Galactose + Lactosylceramide (R03618, EC 3.2.1.22). Catalysed by alpha-galactosidase: D1010_02855, D1010_08870, D1010_15130, D1010_15545, D1010_15625, D1010_16530.
(2S,3S)-3-Hydroxy-2-methylbutanoyl-CoA <=> 2-Methylacetoacetyl-CoA. (2S,3S)-3-Hydroxy-2-methylbutanoyl-CoA + NAD+ <=> 2-Methylacetoacetyl-CoA + NADH + H+ (R04203, EC 1.1.1.35). Catalysed by 3-hydroxyacyl-CoA dehydrogenase: D1010_16185.
4-Hydroxyphenylethanol <=> 4-Hydroxyphenylacetaldehyde. 4-Hydroxyphenylethanol + NAD+ <=> 4-Hydroxyphenylacetaldehyde + NADH + H+ (R04304, EC 1.1.1.90). Catalysed by aryl-alcohol dehydrogenase: D1010_02800.
N-Acetyl-D-galactosaminyl-(N-acetylneuraminyl)-D-galactosyl-D-glucosylceramide <=> GM3. N-Acetyl-D-galactosaminyl-(N-acetylneuraminyl)-D-galactosyl-D-glucosylceramide + H2O <=> GM3 + N-Acetyl-D-galactosamine (R04586, EC 3.2.1.52). Catalysed by hexosaminidase: D1010_01460.
L-Selenocystathionine <=> Selenohomocysteine. L-Selenocystathionine + H2O <=> Selenohomocysteine + Ammonia + Pyruvate (R04941, EC 4.4.1.13). Catalysed by cysteine-S-conjugate beta-lyase: D1010_15230; cysteine-S-conjugate beta-lyase: D1010_04335, D1010_12430, D1010_15225.
L-Selenomethionine <=> Selenomethionyl-tRNA(Met). ATP + L-Selenomethionine + tRNA(Met) <=> AMP + Diphosphate + Selenomethionyl-tRNA(Met) (R04773, EC 6.1.1.10). Catalysed by methionyl-tRNA synthetase: metG (D1010_03620).
D-Urobilinogen <=> Bilirubin beta-diglucuronide. Bilirubin beta-diglucuronide + 2 H2O + 3 Reduced acceptor <=> D-Urobilinogen + 2 D-Glucuronate + 3 Acceptor (R04979, EC 3.2.1.31). Catalysed by beta-glucuronidase: uidA.
GA2 <=> Lactosylceramide. GA2 + H2O <=> Lactosylceramide + N-Acetyl-D-galactosamine (R03492, EC 3.2.1.52). Catalysed by hexosaminidase: D1010_01460.
2',3'-Cyclic GMP <=> Guanosine 3'-phosphate. 2',3'-Cyclic GMP + H2O <=> Guanosine 3'-phosphate (R05135, EC 3.1.4.16). Catalysed by 2',3'-cyclic-nucleotide 2'-phosphodiesterase / 3'-nucleotidase: D1010_08275.
Guanosine 3'-phosphate <=> Guanosine. Guanosine 3'-phosphate + H2O <=> Guanosine + Orthophosphate (R02148, EC 3.1.3.6). Catalysed by 2',3'-cyclic-nucleotide 2'-phosphodiesterase / 3'-nucleotidase: D1010_08275.
trans-3-Chloroallyl aldehyde <=> trans-3-Chloro-2-propene-1-ol. trans-3-Chloro-2-propene-1-ol + NAD+ <=> trans-3-Chloroallyl aldehyde + NADH + H+ (R05233, EC 1.1.1.1). Catalysed by alcohol dehydrogenase: D1010_01700; acetaldehyde dehydrogenase / alcohol dehydrogenase: adhE, D1010_14405; alcohol dehydrogenase, propanol-preferring: adhP.
cis-3-Chloroallyl aldehyde <=> cis-3-Chloro-2-propene-1-ol. cis-3-Chloro-2-propene-1-ol + NAD+ <=> cis-3-Chloroallyl aldehyde + NADH + H+ (R05234, EC 1.1.1.1). Catalysed by alcohol dehydrogenase: D1010_01700; acetaldehyde dehydrogenase / alcohol dehydrogenase: adhE, D1010_14405; alcohol dehydrogenase, propanol-preferring: adhP.
Chloroacetic acid <=> Glycolate. Chloroacetic acid + H2O <=> Glycolate + Hydrochloric acid (R05287, EC 3.8.1.2). Catalysed by 2-haloacid dehalogenase: D1010_02210.
4-Chlorocatechol <=> 5-Chloro-2-hydroxymuconic semialdehyde. 4-Chlorocatechol + Oxygen <=> 5-Chloro-2-hydroxymuconic semialdehyde (R05406, EC 1.13.11.2). Catalysed by catechol 2,3-dioxygenase: D1010_07615.
D-Sorbitol <=> Sorbitol 6-phosphate. Protein N(pi)-phospho-L-histidine + D-Sorbitol <=> Protein histidine + Sorbitol 6-phosphate (R05820, EC 2.7.1.198). Catalysed by glucitol/sorbitol PTS system EIIA component: D1010_05045.
N-Acetyl-D-galactosamine <=> N-Acetyl-D-galactosamine 6-phosphate. N-Acetyl-D-galactosamine + Protein N(pi)-phospho-L-histidine <=> N-Acetyl-D-galactosamine 6-phosphate + Protein histidine (R08366, EC 2.7.1.-). Catalysed by N-acetylgalactosamine PTS system EIIA component: D1010_11285; N-acetylgalactosamine PTS system EIIB component: agaB (D1010_11275); N-acetylgalactosamine PTS system EIIC component: D1010_11270; N-acetylgalactosamine PTS system EIID component: D1010_11265.
D-Galactosamine <=> D-Galactosamine 6-phosphate. D-Galactosamine + Protein N(pi)-phospho-L-histidine <=> D-Galactosamine 6-phosphate + Protein histidine (R08367, EC 2.7.1.-). Catalysed by N-acetylgalactosamine PTS system EIIA component: D1010_11285.
Linamarin <=> Acetone cyanohydrin. Linamarin + H2O <=> Acetone cyanohydrin + beta-D-Glucose (R10040, EC 3.2.1.21). Catalysed by beta-glucosidase: D1010_01425, D1010_03455, bglX, D1010_17435.
(S)-2-Aminobutanoate <=> 2-Oxobutanoate. (S)-2-Aminobutanoate + 2-Oxoglutarate <=> 2-Oxobutanoate + L-Glutamate (R10991, EC 2.6.1.42). Catalysed by branched-chain amino acid aminotransferase: D1010_00605.
Isomaltose <=> D-Glucose. Isomaltose + H2O <=> alpha-D-Glucose + D-Glucose (R01718, EC 3.2.1.10). Catalysed by oligo-1,6-glucosidase: D1010_13720.
Acyl-[acyl-carrier protein] <=> Acyl phosphate. Acyl-[acyl-carrier protein] + Orthophosphate <=> Acyl phosphate + Acyl-carrier protein (R12240, EC 2.3.1.274). Catalysed by phosphate acyltransferase: plsX (D1010_10625).
Daidzin <=> Daidzein. Daidzin + H2O <=> Daidzein + beta-D-Glucose (R13051, EC 3.2.1.21). Catalysed by beta-glucosidase: D1010_01425, D1010_03455, bglX, D1010_17435.
Acyl-[acyl-carrier protein] + Malonyl-[acyl-carrier protein] <=> 3-Oxoacyl-[acyl-carrier protein] + CO2 + Acyl-carrier protein (R02768, EC 2.3.1.179). Catalysed by 3-oxoacyl-[acyl-carrier-protein] synthase II: fabF.

[Other genes on the map]
D1010_14505: HAD-IC family P-type ATPase [K01535; EC 7.1.2.1]
atpB (D1010_07660): F0F1 ATP synthase subunit A [K02108]
atpF (D1010_07670): F0F1 ATP synthase subunit B [K02109]
atpE (D1010_07665): F0F1 ATP synthase subunit C [K02110]
D1010_07680: F0F1 ATP synthase subunit alpha [K02111; EC 7.1.2.2, 7.2.2.1]
atpD (D1010_07690): F0F1 ATP synthase subunit beta [K02112; EC 7.1.2.2, 7.2.2.1]
D1010_07675: F0F1 ATP synthase subunit delta [K02113]
D1010_07695: F0F1 ATP synthase subunit epsilon [K02114]
nagB (D1010_00850): glucosamine-6-phosphate deaminase [K02564; EC 3.5.99.6]
D1010_11205: penicillin-binding protein [K03693]
D1010_08545: NAD(P)/FAD-dependent oxidoreductase [K03885; EC 1.6.5.9]
D1010_08855: PBP1A family penicillin-binding protein [K05366; EC 2.4.99.28, 3.4.16.4]
D1010_13435: D-alanyl-D-alanine carboxypeptidase [K07258; EC 3.4.16.4]
D1010_07930: PASTA domain-containing protein [K08724]
D1010_07005: PBP1A family penicillin-binding protein [K12555; EC 2.4.99.28, 3.4.16.4]
D1010_00760: glycosyl transferase family 51 [K18770; EC 2.4.99.28, 3.4.16.4]
D1010_10915: penicillin-binding protein 2 [K21465]

[Modules complete in this genome]
C10-C20 isoprenoid biosynthesis, bacteria (M00364)
Glucuronate degradation, glucuronate => pyruvate + glyceraldehyde-3P (M00061)
C1-unit interconversion, prokaryotes (M00140)
Glycolysis, core module involving three-carbon compounds (M00002)
PRPP biosynthesis, ribose-5P => PRPP (M00005)
Pentose phosphate pathway, oxidative phase, glucose-6P => ribulose-5P (M00006)
Proline biosynthesis, glutamate => proline (M00015)
UDP-Glc biosynthesis, Glc => UDP-Glc (M00549)
Galactose degradation, Leloir pathway, galactose => alpha-D-glucose-1P (M00632)
UDP-Gal biosynthesis, Gal => UDP-Gal (M00554)
Phosphate acetyltransferase-acetate kinase pathway, acetyl-CoA => acetate (M00579)
Pentose phosphate pathway, archaea, fructose-6P => ribose-5P (M00580)
Fatty acid biosynthesis, elongation (M00083)
Glycogen biosynthesis, glucose-1P => glycogen/starch (M00854)
UDP-GlcNAc biosynthesis, prokaryotes, Fru-6P => UDP-GlcNAc (M00909)

[Related pathways]
Glycolysis / Gluconeogenesis; Pentose phosphate pathway; Pentose and glucuronate interconversions; Fructose and mannose metabolism; Galactose metabolism; Ascorbate and aldarate metabolism; Fatty acid biosynthesis; Fatty acid elongation; Fatty acid degradation; Ubiquinone and other terpenoid-quinone biosynthesis; Oxidative phosphorylation; Arginine biosynthesis; Purine metabolism; Pyrimidine metabolism; Alanine, aspartate and glutamate metabolism; Glycine, serine and threonine metabolism; Cysteine and methionine metabolism; Valine, leucine and isoleucine degradation; Valine, leucine and isoleucine biosynthesis; Lysine biosynthesis; Lysine degradation; Arginine and proline metabolism; Carbapenem biosynthesis; Tyrosine metabolism; Chlorocyclohexane and chlorobenzene degradation; Benzoate degradation; Tryptophan metabolism; Phenylalanine, tyrosine and tryptophan biosynthesis; Taurine and hypotaurine metabolism; Selenocompound metabolism; Cyanoamino acid metabolism; D-Amino acid metabolism; Glutathione metabolism; Starch and sucrose metabolism; Other glycan degradation; Amino sugar and nucleotide sugar metabolism; Streptomycin biosynthesis; Lipopolysaccharide biosynthesis; O-Antigen nucleotide sugar biosynthesis; Peptidoglycan biosynthesis; Teichoic acid biosynthesis; Glycerolipid metabolism; Inositol phosphate metabolism; Glycerophospholipid metabolism; Sphingolipid metabolism; Pyruvate metabolism; Xylene degradation; Chloroalkane and chloroalkene degradation; Naphthalene degradation; Glyoxylate and dicarboxylate metabolism; Propanoate metabolism; Butanoate metabolism; C5-Branched dibasic acid metabolism; One carbon pool by folate; Methane metabolism; Carbon fixation by Calvin cycle; Other carbon fixation pathways; Thiamine metabolism; Riboflavin metabolism; Vitamin B6 metabolism; Nicotinate and nicotinamide metabolism; Pantothenate and CoA biosynthesis; Biotin metabolism; Folate biosynthesis; Porphyrin metabolism; Terpenoid backbone biosynthesis; Sulfur metabolism; Degradation of flavonoids; Biosynthesis of various plant secondary metabolites
